One subsystem of The Consensus Genome-Scale Metabolic Model of Yeast (hongzhonglu/digital_cell_course), a genome-scale metabolic model of Saccharomyces cerevisiae S288C: 13 reactions and 18 genes.

1. pyruvate decarboxylase (aldedyde-forming), EC 4.1.1.1
   2-oxobutanoate + H+ → CO2 + propanal  (cytoplasm)
   Genes: PDC6 or PDC1 or PDC5
   KEGG R00636
   Note: added for FA ester pathways (PR #190)

2. aldehyde dehydrogenase (1-propanol, NAD), EC 1.1.1.-, 1.1.1.1, 1.1.1.284
   H+ + NADH + propanal → NAD + propanol  (cytoplasm)
   Genes: ADH5 or SFA1 or ADH1
   KEGG R00754
   Note: added for FA ester pathways (PR #190)

3. aldehyde dehydrogenase (1-propanol, NADP), EC 1.1.1.-, 1.1.1.2
   H+ + NADPH + propanal → NADP(+) + propanol  (cytoplasm)
   Genes: ADH7 or YPR1 or ADH6
   Note: added for FA ester pathways (PR #190)

4. aldehyde dehydrogenase, EC 1.2.1.5
   H2O + NAD + propanal ⇌ H+ + NADH + propionate  (cytoplasm)
   Genes: ALD2 or ALD3 or ALD4
   Note: added for FA ester pathways (PR #190)

5. 2-oxo acid decarboxylase, EC 4.1.1.1
   4-methylthio-2-oxobutanoate + H+ ⇌ CO2 + methional  (cytoplasm)
   Genes: ARO9
   KEGG R00636
   Note: added for FA ester pathways (PR #190)

6. aldehyde dehydrogenase (methionol, NAD), EC 1.1.1.-, 1.1.1.1, 1.1.1.284
   H+ + NADH + methional → NAD + methionol  (cytoplasm)
   Genes: ADH5 or SFA1 or ADH1
   KEGG R00754
   Note: added for FA ester pathways (PR #190)

7. aldehyde dehydrogenase (methionol, NADP), EC 1.1.1.-, 1.1.1.2
   H+ + NADPH + methional → NADP(+) + methionol  (cytoplasm)
   Genes: ADH7 or YPR1 or ADH6
   Note: added for FA ester pathways (PR #190)

8. pyruvate decarboxylase (hydroxy-phenyl), EC 4.1.1.1
   3-(4-hydroxyphenyl)pyruvate + H+ → CO2 + (4-hydroxyphenyl)acetaldehyde  (cytoplasm)
   Genes: PDC6 or PDC1 or PDC5
   Note: added for FA ester pathways (PR #190)

9. aldehyde dehydrogenase (tyrosol, NAD), EC 1.1.1.-, 1.1.1.1, 1.1.1.284
   H+ + NADH + (4-hydroxyphenyl)acetaldehyde → NAD + tyrosol  (cytoplasm)
   Genes: ADH5 or SFA1 or ADH1
   Note: added for FA ester pathways (PR #190)

10. aldehyde dehydrogenase (tyrosol, NADP), EC 1.1.1.-, 1.1.1.2
   H+ + NADPH + (4-hydroxyphenyl)acetaldehyde → NADP(+) + tyrosol  (cytoplasm)
   Genes: ADH7 or YPR1 or ADH6
   Note: added for FA ester pathways (PR #190)

11. short-chain-fatty-acid-CoA ligase (propionate), EC 6.2.1.3
   ATP + CoA + propionate ⇌ AMP + diphosphate + propionyl-CoA  (peroxisome)
   Genes: FAA1 or FAA2 or FAA3 or FAA4
   Note: added for FA ester pathways (PR #190)

12. isobutyraldehyde dehydrogenase, c, EC 1.2.1.3
   H2O + isobutyraldehyde + NAD ⇌ 2 H+ + NADH + isobutyrate  (cytoplasm)
   Genes: ALD4 or ALD6
   KEGG R00538
   Note: Volatile esters and polyphosphate curation (PR #337)

13. 2-methylbutanal dehydrogenase, c, EC 1.2.1.3
   2-methylbutanal + H2O + NAD ⇌ 2 H+ + NADH + 2-methylbutyrate  (cytoplasm)
   Genes: ALD4 or ALD6
   KEGG R00538
   Note: Volatile esters and polyphosphate curation (PR #337)

Genes: PDC6, PDC1, PDC5, ADH5, SFA1, ADH1, ADH7, YPR1, ADH6, ARO9, ALD2, ALD3, ALD4, FAA1, FAA2, FAA3, FAA4, ALD6

Subsystem: Fatty acid ester pathway